One subsystem of ecModel_batch (SysBioChalmers/EnzymeConstrained_humanModels), a genome-scale metabolic model of Homo sapiens: 17 reactions and 12 genes.

1. Glcn-Acylpi Mannosyltransferase, Endoplasmic Reticulum (No1)
   glucosaminyl-acylphosphatidylinositol [endoplasmic reticulum] + 0.1 Dolichyl Phosphate D-Mannose, Human Uterine Homolog [endoplasmic reticulum] + 5.0875e-08 prot_Q9H3S5 [extracellular] + 5.0875e-08 prot_Q8TBF5 [extracellular] -> H+ [endoplasmic reticulum] + mgacpail heparan sulfate [endoplasmic reticulum] + 0.1 Dolichyl Phosphate [endoplasmic reticulum]
   Genes: PIGM and PIGX

2. H2 Mannosyltransferase, Endoplasmic Reticulum (No1)
   mgacpail heparan sulfate [endoplasmic reticulum] + 0.1 Dolichyl Phosphate D-Mannose, Human Uterine Homolog [endoplasmic reticulum] + 5.0875e-08 prot_Q9NUD9 [extracellular] -> H+ [endoplasmic reticulum] + m2gacpail heparan sulfate [endoplasmic reticulum] + 0.1 Dolichyl Phosphate [endoplasmic reticulum]
   Genes: PIGV

3. H3 Mannosyltransferase, Endoplasmic Reticulum (No1)
   m2gacpail heparan sulfate [endoplasmic reticulum] + 0.1 Dolichyl Phosphate D-Mannose, Human Uterine Homolog [endoplasmic reticulum] + 5.0875e-08 prot_Q92521 [extracellular] -> H+ [endoplasmic reticulum] + m3gacpail heparan sulfate [endoplasmic reticulum] + 0.1 Dolichyl Phosphate [endoplasmic reticulum]
   Genes: PIGB

4. H5 Mannosyltransferase, Endoplasmic Reticulum (No1)
   emgacpail heparan sulfate [endoplasmic reticulum] + 0.1 Dolichyl Phosphate D-Mannose, Human Uterine Homolog [endoplasmic reticulum] + 5.0875e-08 prot_Q9NUD9 [extracellular] -> H+ [endoplasmic reticulum] + memgacpail heparan sulfate [endoplasmic reticulum] + 0.1 Dolichyl Phosphate [endoplasmic reticulum]
   Genes: PIGV

5. B Mannosyltransferase, Endoplasmic Reticulum (No1)
   memgacpail heparan sulfate [endoplasmic reticulum] + 0.1 Dolichyl Phosphate D-Mannose, Human Uterine Homolog [endoplasmic reticulum] + 5.0875e-08 prot_Q92521 [extracellular] -> H+ [endoplasmic reticulum] + m2emgacpail heparan sulfate [endoplasmic reticulum] + 0.1 Dolichyl Phosphate [endoplasmic reticulum]
   Genes: PIGB

6. H6 Mannosyltransferase, Endoplasmic Reticulum (No1)
   m2emgacpail heparan sulfate [endoplasmic reticulum] + 0.1 Dolichyl Phosphate D-Mannose, Human Uterine Homolog [endoplasmic reticulum] + 5.0875e-08 prot_Q86VD9 [extracellular] -> H+ [endoplasmic reticulum] + m3emgacpail heparan sulfate [endoplasmic reticulum] + 0.1 Dolichyl Phosphate [endoplasmic reticulum]
   Genes: PIGZ

7. Phosphatidylinositol-3,4-Bisphosphate 4-Phosphatase (No1)
   H2O [mitochondria] + phosphatidylinositol-4,5-bisphosphate [mitochondria] + 5.0413e-07 prot_Q9NWU1 [extracellular] -> Pi [mitochondria] + 1-phosphatidyl-1D-myo-inositol-5-phosphate [mitochondria]
   Genes: OXSM

8. 1-Phosphatidylinositol 4-Kinase (arm)
   ATP + 1-phosphatidyl-1D-myo-inositol-5-phosphate -> pmet_RE2972M  (mitochondria)
   Genes: PI4KB or PI4KA

9. 1-Phosphatidylinositol 4-Kinase (No1)
   0.00010028 prot_Q9UBF8 [extracellular] + pmet_RE2972M [mitochondria] -> ADP [mitochondria] + H+ [mitochondria] + phosphatidylinositol-4,5-bisphosphate [mitochondria]
   Genes: PI4KB

10. 1-Phosphatidylinositol 4-Kinase (No2)
   0.00010028 prot_P42356 [extracellular] + pmet_RE2972M [mitochondria] -> ADP [mitochondria] + H+ [mitochondria] + phosphatidylinositol-4,5-bisphosphate [mitochondria]
   Genes: PI4KA

11. Phosphatidylinositol-3,4-Bisphosphate 4-Phosphatase (reversible) (No1)
   Pi [mitochondria] + 1-phosphatidyl-1D-myo-inositol-5-phosphate [mitochondria] + 5.0413e-07 prot_Q9NWU1 [extracellular] -> H2O [mitochondria] + phosphatidylinositol-4,5-bisphosphate [mitochondria]
   Genes: OXSM

12. 1-Phosphatidylinositol-4-Phosphate 5-Kinase (arm)
   ATP + phosphatidylinositol-3,5-bisphosphate -> pmet_RE1957R  (endoplasmic reticulum)
   Genes: PIP4K2A or PIP4K2C or PIP4K2B

13. 1-Phosphatidylinositol-4-Phosphate 5-Kinase (No1)
   0.026455 prot_P48426 [extracellular] + pmet_RE1957R [endoplasmic reticulum] -> ADP [endoplasmic reticulum] + H+ [endoplasmic reticulum] + phosphatidylinositol-3,4,5-trisphosphate [endoplasmic reticulum]
   Genes: PIP4K2A

14. Phosphatidylinositol-3,4,5-Trisphosphate 3-Phosphatase (No1)
   H2O [endoplasmic reticulum] + phosphatidylinositol-3,4,5-trisphosphate [endoplasmic reticulum] + 0.0023148 prot_Q6XPS3 [extracellular] -> phosphatidylinositol-3,5-bisphosphate [endoplasmic reticulum] + Pi [endoplasmic reticulum]
   Genes: TPTE2

15. Phosphatidylinositol-3,4,5-Trisphosphate 3-Phosphatase (reversible) (No1)
   phosphatidylinositol-3,5-bisphosphate [endoplasmic reticulum] + Pi [endoplasmic reticulum] + 0.0023148 prot_Q6XPS3 [extracellular] -> H2O [endoplasmic reticulum] + phosphatidylinositol-3,4,5-trisphosphate [endoplasmic reticulum]
   Genes: TPTE2

16. 1-Phosphatidylinositol-4-Phosphate 5-Kinase (No2)
   0.026455 prot_Q8TBX8 [extracellular] + pmet_RE1957R [endoplasmic reticulum] -> ADP [endoplasmic reticulum] + H+ [endoplasmic reticulum] + phosphatidylinositol-3,4,5-trisphosphate [endoplasmic reticulum]
   Genes: PIP4K2C

17. 1-Phosphatidylinositol-4-Phosphate 5-Kinase (No3)
   0.026455 prot_P78356 [extracellular] + pmet_RE1957R [endoplasmic reticulum] -> ADP [endoplasmic reticulum] + H+ [endoplasmic reticulum] + phosphatidylinositol-3,4,5-trisphosphate [endoplasmic reticulum]
   Genes: PIP4K2B

Subsystem: Phosphatidylinositol phosphate metabolism